# Biosynthesis of nucleotide sugars - Streptococcus ilei I-G2
KEGG pathway sig01250
Organism: Streptococcus ilei I-G2 (Prokaryotes > Bacteria > Bacilli > Streptococcus)
The steps and any description are KEGG's general ones. This genome's genes are matched to them by orthology.
Class: Pathway map

[UDP-MurNAc biosynthesis, Fru-6P => UDP-MurNAc (module M00995, complete in this genome)]
Step 1: D-Fructose 6-phosphate => D-Glucosamine 6-phosphate. L-Glutamine + D-Fructose 6-phosphate <=> L-Glutamate + D-Glucosamine 6-phosphate (R00768, EC 2.6.1.16). Catalysed by glutamine---fructose-6-phosphate transaminase (isomerizing): N596_08800.
Step 2: D-Glucosamine 6-phosphate => alpha-D-Glucosamine 1-phosphate. alpha-D-Glucosamine 1-phosphate <=> D-Glucosamine 6-phosphate (R02060, EC 5.4.2.10). Catalysed by phosphoglucosamine mutase: glmM (N596_01200).
Step 3: alpha-D-Glucosamine 1-phosphate => N-Acetyl-alpha-D-glucosamine 1-phosphate. Acetyl-CoA + alpha-D-Glucosamine 1-phosphate <=> CoA + N-Acetyl-alpha-D-glucosamine 1-phosphate (R05332, EC 2.3.1.157). Catalysed by bifunctional UDP-N-acetylglucosamine pyrophosphorylase / glucosamine-1-phosphate N-acetyltransferase: glmU (N596_00670).
Step 4: N-Acetyl-alpha-D-glucosamine 1-phosphate => UDP-N-acetyl-alpha-D-glucosamine. UTP + N-Acetyl-alpha-D-glucosamine 1-phosphate <=> Diphosphate + UDP-N-acetyl-alpha-D-glucosamine (R00416, EC 2.7.7.23). Catalysed by bifunctional UDP-N-acetylglucosamine pyrophosphorylase / glucosamine-1-phosphate N-acetyltransferase: glmU.
Step 5: UDP-N-acetyl-alpha-D-glucosamine => UDP-N-acetyl-3-(1-carboxyvinyl)-D-glucosamine. Phosphoenolpyruvate + UDP-N-acetyl-alpha-D-glucosamine <=> UDP-N-acetyl-3-(1-carboxyvinyl)-D-glucosamine + Orthophosphate (R00660, EC 2.5.1.7). Catalysed by UDP-N-acetylglucosamine 1-carboxyvinyltransferase: N596_01125, N596_03635.
Step 6: UDP-N-acetyl-3-(1-carboxyvinyl)-D-glucosamine => UDP-N-acetylmuramate. UDP-N-acetylmuramate + NAD+ <=> UDP-N-acetyl-3-(1-carboxyvinyl)-D-glucosamine + NADH + H+ (R03191, EC 1.3.1.98). Catalysed by UDP-N-acetylmuramate dehydrogenase: murB (N596_03815). Alternatively: UDP-N-acetylmuramate + NADP+ <=> UDP-N-acetyl-3-(1-carboxyvinyl)-D-glucosamine + NADPH + H+ (R03192, EC 1.3.1.98). Catalysed by UDP-N-acetylmuramate dehydrogenase: murB.

[dTDP-L-Rha biosynthesis, Glc-1P => dTDP-L-Rha (module M00793, complete in this genome)]
Step 1: D-Glucose 1-phosphate => dTDP-glucose. dTTP + D-Glucose 1-phosphate <=> Diphosphate + dTDP-glucose (R02328, EC 2.7.7.24). Catalysed by glucose-1-phosphate thymidylyltransferase: N596_01745.
Step 2: dTDP-glucose => dTDP-4-oxo-6-deoxy-D-glucose. dTDP-glucose <=> dTDP-4-oxo-6-deoxy-D-glucose + H2O (R06513, EC 4.2.1.46). Catalysed by dTDP-glucose 4,6-dehydratase: N596_01755.
Step 3: dTDP-4-oxo-6-deoxy-D-glucose <=> dTDP-4-dehydro-beta-L-rhamnose (R06514, EC 5.1.3.13). Catalysed by dTDP-4-dehydrorhamnose 3,5-epimerase: N596_01750.
Step 4: dTDP-4-dehydro-beta-L-rhamnose => dTDP-L-rhamnose. dTDP-L-rhamnose + NADP+ <=> dTDP-4-dehydro-beta-L-rhamnose + NADPH + H+ (R02777, EC 1.1.1.133). Catalysed by dTDP-4-dehydrorhamnose reductase: N596_03755.

[UDP-Glc biosynthesis, Glc => UDP-Glc (module M00549, complete in this genome)]
Step 1: alpha-D-Glucose => alpha-D-Glucose 6-phosphate. ATP + alpha-D-Glucose <=> ADP + alpha-D-Glucose 6-phosphate (R01786, EC 2.7.1.2). Catalysed by glucokinase: N596_02730.
Step 2: alpha-D-Glucose 6-phosphate => D-Glucose 1-phosphate. D-Glucose 1-phosphate <=> alpha-D-Glucose 6-phosphate (R00959, EC 5.4.2.2). Catalysed by phosphoglucomutase: N596_02300.
Step 3: D-Glucose 1-phosphate => UDP-glucose. UTP + D-Glucose 1-phosphate <=> Diphosphate + UDP-glucose (R00289, EC 2.7.7.9). Catalysed by UTP--glucose-1-phosphate uridylyltransferase: N596_06490.

[UDP-Gal biosynthesis, Gal => UDP-Gal (module M00554, complete in this genome)]
Step 1: alpha-D-Galactose => alpha-D-Galactose 1-phosphate. ATP + alpha-D-Galactose <=> ADP + alpha-D-Galactose 1-phosphate (R01092, EC 2.7.1.6). Catalysed by galactokinase: N596_01535.
Step 2: alpha-D-Galactose 1-phosphate => UDP-alpha-D-galactose. UDP-glucose + alpha-D-Galactose 1-phosphate <=> D-Glucose 1-phosphate + UDP-alpha-D-galactose (R00955, EC 2.7.7.12). Catalysed by UDPglucose--hexose-1-phosphate uridylyltransferase: N596_01540.

[UDP-Galf biosynthesis, UDP-Glc => UDP-Galf (module M01004, complete in this genome)]
Step 1: UDP-glucose <=> UDP-alpha-D-galactose (R00291, EC 5.1.3.2). Catalysed by UDP-glucose 4-epimerase: N596_01545.
Step 2: UDP-alpha-D-galactose <=> UDP-alpha-D-galactofuranose (R00505, EC 5.4.99.9). Catalysed by UDP-galactopyranose mutase: N596_06755.

[Further reactions]
  D-Fructose 6-phosphate <=> D-Mannose 6-phosphate. D-Mannose 6-phosphate <=> D-Fructose 6-phosphate (R00772, EC 5.3.1.8). Catalysed by mannose-6-phosphate isomerase: N596_05395.
  UDP-N-acetyl-alpha-D-glucosamine <=> UDP-N-acetyl-D-mannosamine (R00420, EC 5.1.3.14). Catalysed by UDP-N-acetylglucosamine 2-epimerase (non-hydrolysing): N596_06785, N596_08305.
  D-Glucose 1-phosphate => ADP-glucose. ATP + D-Glucose 1-phosphate <=> Diphosphate + ADP-glucose (R00948, EC 2.7.7.27). Catalysed by glucose-1-phosphate adenylyltransferase: glgC (N596_01055), N596_01060.
  alpha-D-Glucose 6-phosphate <=> D-Fructose 6-phosphate (R13199, EC 5.3.1.9). Catalysed by glucose-6-phosphate isomerase: pgi (N596_06595).
  UDP-L-arabinose <=> UDP-L-arabinofuranose (R09009, EC 5.4.99.9). Catalysed by UDP-galactopyranose mutase: N596_06755.
  D-Fructose => D-Fructose 6-phosphate. ATP + D-Fructose <=> ADP + D-Fructose 6-phosphate (R00760, EC 2.7.1.4). Catalysed by fructokinase: N596_05415.

[Modules complete in this genome]
  UDP-Glc biosynthesis, Glc => UDP-Glc (M00549)
  UDP-Gal biosynthesis, Gal => UDP-Gal (M00554)
  dTDP-L-Rha biosynthesis, Glc-1P => dTDP-L-Rha (M00793)
  UDP-GlcNAc biosynthesis, prokaryotes, Fru-6P => UDP-GlcNAc (M00909)
  UDP-MurNAc biosynthesis, Fru-6P => UDP-MurNAc (M00995)
  UDP-Galf biosynthesis, UDP-Glc => UDP-Galf (M01004)
